Path2Models BMID000000140972: Glycine, serine and threonine metabolism
Organism: Cupriavidus necator (strain ATCC 43291 / DSM 13513 / N-1)
44 reactions and 112 genes.
The model assigns no subsystems; reactions are grouped by the KEGG pathway of their KEGG reaction, so a group may be only a fragment of its pathway. Arrows are two-way because the pipeline did not curate directions.

- ATP + L-aspartate(1-) ⇌ 4-phosphonato-L-aspartic acid(2-) + ADP in the intracellular. ATP:L-aspartate 4-phosphotransferase (EC 2.7.2.4), encoded by CNE_RS05985 or MetaCyc_GH0Z_1230_MONOMER. KEGG R00480.
- H(+) + 4-phosphonato-L-aspartic acid(2-) + NADPH ⇌ L-aspartate 4-semialdehyde + NADP(+) + phosphate in the intracellular. L-Aspartate-4-semialdehyde:NADP+ oxidoreductase (phosphorylating) (EC 1.2.1.11), encoded by asd or MetaCyc_GH0Z_2500_MONOMER. KEGG R02291.
- H(+) + NADH(2-) + L-aspartate 4-semialdehyde ⇌ L-homoserine zwitterion + NAD(+) in the intracellular. L-Homoserine:NAD+ oxidoreductase (EC 1.1.1.3), encoded by CNE_RS10570. KEGG R01773.
- H(+) + O-phosphonato-L-homoserine(2-) + ADP ⇌ ATP + L-homoserine zwitterion in the intracellular. ATP:L-homoserine O-phosphotransferase (EC 2.7.1.39), encoded by CNE_RS12850 or MetaCyc_GH0Z_2641_MONOMER. KEGG R01771.
- H(+) + L-aspartate 4-semialdehyde + NADPH ⇌ L-homoserine zwitterion + NADP(+) in the intracellular. L-homoserine:NADP+ oxidoreductase (EC 1.1.1.3), encoded by CNE_RS10570 or MetaCyc_GH0Z_2171_MONOMER. KEGG R01775.
- H2O + betaine aldehyde + NADP(+) ⇌ 2 H(+) + betaine + NADPH in the intracellular. p-Cumic alcohol:NADP+ oxidoreductase (EC 1.2.1.8), encoded by CNE_RS28295 or CNE_RS35505. KEGG R02566.
- H2O + betaine aldehyde + NAD(+) ⇌ 2 H(+) + NADH(2-) + betaine in the intracellular. p-cumic alcohol:NAD+ oxidoreductase (EC 1.2.1.3, 1.2.1.8), encoded by CNE_RS28295 or CNE_RS35505 or MetaCyc_GH0Z_7318_MONOMER or MetaCyc_GH0Z_7444_MONOMER or MetaCyc_GH0Z_5777_MONOMER. KEGG R02565.
- homocysteine zwitterion + betaine ⇌ N,N-dimethylglycine zwitterion + L-methionine zwitterion in the intracellular. Trimethylaminoacetate:L-homosysteine S-methyltransferase (EC 2.1.1.5), encoded by CNE_RS00700 or metH or metE or CNE_RS30375. KEGG R02821.
- H(+) + NADH(2-) + 3-phospho-hydroxypyruvate ⇌ 3-phospho-D-glycerate + NAD(+) in the intracellular. 3-Phospho-D-glycerate:NAD+ 2-oxidoreductase (EC 1.1.1.95), encoded by CNE_RS17925 or CNE_RS20025 or serA or CNE_RS26670 or CNE_RS38220 or MetaCyc_GH0Z_1747_MONOMER or MetaCyc_GH0Z_3665_MONOMER or MetaCyc_GH0Z_7895_MONOMER or MetaCyc_GH0Z_4090_MONOMER or MetaCyc_GH0Z_4479_MONOMER or MetaCyc_GH0Z_4497_MONOMER or MetaCyc_GH0Z_5449_MONOMER. KEGG R01513.
- 3-phospho-D-glycerate ⇌ 2-phospho-D-glycerate in the intracellular. 2-Phospho-D-glycerate 2,3-phosphomutase (EC 5.4.2.1, 5.4.2.4), encoded by gpmA or CNE_RS02535 or CNE_RS05070 or CNE_RS13840 or MetaCyc_GH0Z_2841_MONOMER or MetaCyc_GH0Z_348_MONOMER or MetaCyc_GH0Z_515_MONOMER. KEGG R01518.
- H(+) + 2-phospho-D-glycerate + ADP ⇌ D-glycerate + ATP in the intracellular. ATP:(R)-glycerate 2-phosphotransferase (EC 2.7.1.165, 2.7.1.31), encoded by MetaCyc_GH0Z_3550_MONOMER. KEGG R08572.
- H(+) + 3-phospho-D-glycerate + ADP ⇌ D-glycerate + ATP in the intracellular. ATP:(R)-glycerate 3-phosphotransferase (EC 2.7.1.31), encoded by CNE_RS34830 or MetaCyc_GH0Z_7173_MONOMER or MetaCyc_GH0Z_4252_MONOMER or MetaCyc_GH0Z_4253_MONOMER. KEGG R01514.
- H(+) + NADH(2-) + 3-hydroxypyruvate ⇌ D-glycerate + NAD(+) in the intracellular. D-Glycerate:NAD+ 2-oxidoreductase (EC 1.1.1.26, 1.1.1.29, 1.1.1.79, 1.1.1.81), encoded by CNE_RS34820 or CNE_RS00875 or CNE_RS02460 or CNE_RS08520 or CNE_RS10040 or CNE_RS17350 or CNE_RS22025 or MetaCyc_GH0Z_7170_MONOMER or MetaCyc_GH0Z_4251_MONOMER. KEGG R01388.
- H(+) + 3-hydroxypyruvate + NADPH ⇌ D-glycerate + NADP(+) in the intracellular. D-Glycerate:NADP+ 2-oxidoreductase (EC 1.1.1.79, 1.1.1.81, 1.1.1.92), encoded by CNE_RS00875 or CNE_RS02460 or CNE_RS08520 or CNE_RS10040 or CNE_RS17350 or CNE_RS22025 or CNE_RS34820 or MetaCyc_GH0Z_500_MONOMER or MetaCyc_GH0Z_2065_MONOMER or MetaCyc_GH0Z_3550_MONOMER. KEGG R01392.
- H(+) + betaine aldehyde + NADPH ⇌ NADP(+) + choline in the intracellular. R08558 (EC 1.1.1.-, 1.1.1.1), encoded by CNE_RS17670 or CNE_RS26835 or betA or CNE_RS32920. KEGG R08558.
- choline + an oxidized electron acceptor ⇌ AH2 + betaine aldehyde in the intracellular. choline:acceptor 1-oxidoreductase (EC 1.1.99.1), encoded by CNE_RS17670 or CNE_RS26835 or betA or CNE_RS32920 or MetaCyc_GH0Z_6766_MONOMER or MetaCyc_GH0Z_219_MONOMER or MetaCyc_GH0Z_1678_MONOMER or MetaCyc_GH0Z_3614_MONOMER or MetaCyc_GH0Z_3690_MONOMER or MetaCyc_GH0Z_7584_MONOMER or MetaCyc_GH0Z_5778_MONOMER. KEGG R01025.
- H(+) + NADH(2-) + betaine aldehyde ⇌ NAD(+) + choline in the intracellular. R08557 (EC 1.1.1.-, 1.1.1.1, 1.1.99.1), encoded by CNE_RS17670 or CNE_RS26835 or betA or CNE_RS32920. KEGG R08557.
- 2 H(+) + NADH(2-) + L-2-amino-3-oxobutanoate ⇌ L-threonine zwitterion + NAD(+) in the intracellular. L-threonine:NAD+ oxidoreductase (EC 1.1.1.103), encoded by CNE_RS34855 or MetaCyc_GH0Z_7179_MONOMER. KEGG R01465.
- H(+) + NADH(2-) + lipoylprotein ⇌ dihydrolipoylprotein + NAD(+) in the intracellular. dihydrolipoylprotein:NAD+ oxidoreductase (EC 1.8.1.4), encoded by lpdA or lpdA or CNE_RS23270. KEGG R03815.
- NH4(+) + dihydrolipoylprotein + (6R)-5,10-methylenetetrahydrofolate ⇌ (6S)-5,6,7,8-tetrahydrofolate + S(8)-aminomethyldihydrolipoylprotein in the intracellular. S-aminomethyldihydrolipoylprotein:(6S)-tetrahydrofolate aminomethyltransferase (ammonia-forming) (EC 2.1.2.10), encoded by gcvT or glyA. KEGG R04125.
- CO(2) + S(8)-aminomethyldihydrolipoylprotein ⇌ glycine + lipoylprotein in the intracellular. glycine:lipoylprotein oxidoreductase (decarboxylating and acceptor-aminomethylating) (EC 1.4.4.2), encoded by gcvP. KEGG R03425.
- L-serine + glyoxylate ⇌ glycine + 3-hydroxypyruvate in the intracellular. L-Serine:glyoxylate aminotransferase (EC 2.6.1.45), encoded by CNE_RS23610 or glyA or MetaCyc_GH0Z_4821_MONOMER. KEGG R00588.
- glycine + acetaldehyde ⇌ L-allothreonine zwitterion in the intracellular. L-Allothreonine acetaldehyde-lyase (EC 4.1.2.48, 4.1.2.49, 4.1.2.5), encoded by CNE_RS12905. KEGG R06171.
- H2O + sarcosine + dioxygen ⇌ hydrogen peroxide + glycine + formaldehyde in the intracellular. sarcosine:oxygen oxidoreductase (demethylating) (EC 1.5.3.1), encoded by CNE_RS08450 or MetaCyc_GH0Z_7908_MONOMER or MetaCyc_GH0Z_1733_MONOMER. KEGG R00610.
- H2O + Electron-transferring flavoprotein + sarcosine ⇌ a reduced electron-transfer flavoprotein + glycine + formaldehyde in the intracellular. sarcosine:electron-transfer flavoprotein oxidoreductase (demethylating) (EC 1.5.8.3), encoded by CNE_RS08450. KEGG R00611.
- (6R)-5,10-methylenetetrahydrofolate + H2O + glycine ⇌ L-serine + (6S)-5,6,7,8-tetrahydrofolate in the intracellular. 5,10-Methylenetetrahydrofolate:glycine hydroxymethyltransferase (EC 2.1.2.1), encoded by glyA or gcvT or MetaCyc_GH0Z_2738_MONOMER. KEGG R00945.
- pyruvate + L-serine ⇌ L-alanine zwitterion + 3-hydroxypyruvate in the intracellular. L-Serine:pyruvate aminotransferase (EC 2.6.1.51), encoded by CNE_RS23610. KEGG R00585.
- H2O + O-phospho-L-serine ⇌ L-serine + phosphate in the intracellular. O-phospho-L-serine phosphohydrolase (EC 3.1.3.2, 3.1.3.26, 3.1.3.3, 3.1.3.8), encoded by serB or MetaCyc_GH0Z_1478_MONOMER or MetaCyc_GH0Z_3036_MONOMER or MetaCyc_GH0Z_4815_MONOMER. KEGG R00582.
- NH4(+) + pyruvate ⇌ L-serine in the intracellular. L-serine ammonia-lyase (EC 4.2.1.13, 4.3.1.15, 4.3.1.17, 4.3.1.19), encoded by CNE_RS17465 or ilvA or CNE_RS20555 or CNE_RS34505 or CNE_RS34705 or MetaCyc_GH0Z_3573_MONOMER. KEGG R00220.
- H(+) + CMP + 3-sn-phosphatidyl-L-serine ⇌ a CDP-diacylglycerol + L-serine in the intracellular. CDP-diacylglycerol:L-serine 3-phosphatidyltransferase (EC 2.7.8.8), encoded by pssA or CNE_RS23395 or MetaCyc_GH0Z_4774_MONOMER or MetaCyc_GH0Z_479_MONOMER or MetaCyc_GH0Z_982_MONOMER. KEGG R01800.
- H2O + D-glyceraldehyde 3-phosphate + L-tryptophan zwitterion ⇌ L-serine + (1S,2R)-1-C-(indol-3-yl)glycerol 3-phosphate(2-) in the intracellular. L-serine hydro-lyase [adding 1-C-(indol-3-yl)glycerol 3-phosphate; L-tryptophan and glyceraldehyde-3-phosphate-forming] (EC 4.2.1.20), encoded by trpA or trpB or MetaCyc_GH0Z_2494_MONOMER or MetaCyc_GH0Z_2496_MONOMER. KEGG R02722.
- glycine + acetaldehyde ⇌ L-threonine zwitterion in the intracellular. L-threonine acetaldehyde-lyase (glycine-forming) (EC 4.1.2.48, 4.1.2.5), encoded by CNE_RS12905 or MetaCyc_GH0Z_2652_MONOMER. KEGG R00751.
- NH4(+) + 2-oxobutanoate ⇌ L-threonine zwitterion in the intracellular. L-threonine ammonia-lyase (2-oxobutanoate-forming) (EC 4.3.1.19), encoded by ilvA or CNE_RS20555 or CNE_RS34505 or CNE_RS34705 or MetaCyc_GH0Z_7108_MONOMER or MetaCyc_GH0Z_7147_MONOMER or MetaCyc_GH0Z_447_MONOMER or MetaCyc_GH0Z_4199_MONOMER. KEGG R00996.
- O-phosphonato-L-homoserine(2-) + H2O ⇌ L-threonine zwitterion + phosphate in the intracellular. O-phospho-L-homoserine phosphate-lyase (adding water;L-threonine-forming) (EC 4.2.3.1, 4.2.99.2), encoded by thrC or MetaCyc_GH0Z_2170_MONOMER. KEGG R01466.
- H(+) + CoA + L-2-amino-3-oxobutanoate ⇌ acetyl-CoA(4-) + glycine in the intracellular. Acetyl-CoA:glycine C-acetyltransferase (EC 2.3.1.29, 2.3.1.37), encoded by kbl or MetaCyc_GH0Z_4461_MONOMER. KEGG R00371.
- 2-oxoglutarate + glycine ⇌ glyoxylate + L-glutamate in the intracellular. Glycine:2-oxoglutarate aminotransferase (EC 2.6.1.4, 2.6.1.44), encoded by CNE_RS23610. KEGG R00372.
- 2-oxoglutarate + O-phospho-L-serine ⇌ 3-phospho-hydroxypyruvate + L-glutamate in the intracellular. 3-Phosphoserine:2-oxoglutarate aminotransferase (EC 2.6.1.52), encoded by serC or MetaCyc_GH0Z_803_MONOMER. KEGG R04173.
- H2O + 2 ferricytochrome c + glycine ⇌ 2 H(+) + NH4(+) + 2 ferrocytochrome c + glyoxylate in the intracellular. Glycine:ferricytochrome-c oxidoreductase (deaminating) (EC 1.4.2.1), encoded by CNE_RS23610. KEGG R00364.
- H2O + glycine + dioxygen ⇌ NH4(+) + hydrogen peroxide + glyoxylate in the intracellular. glycine:oxygen oxidoreductase (deaminating) (EC 1.4.3.19, 1.4.3.3), encoded by CNE_RS23610. KEGG R00366.
- NH4(+) + pyruvate ⇌ D-serine zwitterion in the intracellular. D-serine ammonia-lyase (EC 4.3.1.18), encoded by CNE_RS15435 or CNE_RS23840 or MetaCyc_GH0Z_3162_MONOMER. KEGG R00221.
- NH4(+) + hydrogen peroxide + methylglyoxal ⇌ ammonioacetone + H2O + dioxygen in the intracellular. aminoacetone:oxygen oxidoreductase(deaminating) (EC 1.4.3.21, 1.4.3.4), no gene assigned. KEGG R02529.
- 2-oxoglutarate + ectoine zwitterion + dioxygen ⇌ 5-hydroxyectoine + CO(2) + succinate(2-) in the intracellular. R08050 (EC 1.14.11.-), encoded by CNE_RS38255. KEGG R08050.
- H(+) + L-2,4-diazaniumylbutyrate ⇌ CO(2) + propane-1,3-diamine in the intracellular. L-2,4-diaminobutanoate carboxy-lyase (EC 4.1.1.86), encoded by MetaCyc_GH0Z_1791_MONOMER. KEGG R07650.
- H2O + creatine zwitterion ⇌ urea + sarcosine in the intracellular. Creatine amidinohydrolase (EC 3.5.3.3), no gene assigned. KEGG R01566.